Lactobacillus parabuchneri strain IPLA 11117 (Tjmoutinho/Lactobacillus): Cysteine and methionine metabolism
Organism: Lentilactobacillus parabuchneri
15 reactions and 13 genes.
The model file names no subsystems; reactions are grouped by the subsystem or pathway that their identifiers have in BiGG, VMH, KEGG or MetaCyc, so a group may be only a fragment of its pathway.

1. Methylthioadenosine methylthioribohydrolase, EC 3.2.2.16, 3.2.2.9
   H2O + 5-Methylthioadenosine ⇌ Adenine + 5-Methylthio-D-ribose  (cytosol)
   Genes: 152331_._15_._peg_._2668 and 152331_._15_._peg_._2668

2. S-Adenosyl-L-homocysteine homocysteinylribohydrolase, EC 3.2.2.9
   H2O + S-Adenosyl-homocysteine ⇌ Adenine + S-Ribosylhomocysteine  (cytosol)
   Genes: 152331_._15_._peg_._2668 and 152331_._15_._peg_._2668

3. Acetyl-CoA:L-homoserine O-acetyltransferase, EC 2.3.1.31
   Acetyl-CoA + L-Homoserine → CoA + O-Acetyl-L-homoserine  (cytosol)
   Genes: 152331_._15_._peg_._1270

4. O-acetyl-L-homoserine acetate-lyase (L-homocysteine forming)
   H2S2O3 + O-Acetyl-L-homoserine + trdrd → Acetate + H+ + Sulfite + Homocysteine + trdox  (cytosol)
   Genes: 152331_._15_._peg_._1268

5. O-Acetyl-L-homoserine succinate-lyase (adding cysteine), EC 2.5.1.48
   L-Cysteine + O-Acetyl-L-homoserine ⇌ Acetate + H+ + Cystathionine  (cytosol)
   Genes: 152331_._15_._peg_._1460

6. 3-sulfolactate bisulfite-lyase, EC 4.4.1.24
   3-Sulfolactate ⇌ Pyruvate + Sulfite  (cytosol)
   Genes: 152331_._15_._peg_._2411

7. S-Adenosyl-L-methionine:L-homocysteine S-methyltransferase, EC 2.1.1.10
   S-Adenosyl-L-methionine + Homocysteine → S-Adenosyl-homocysteine + L-Methionine + H+  (cytosol)
   Genes: 152331_._15_._peg_._2353

8. 5-Methyltetrahydropteroyltri-L-glutamate:L-homocysteine S-methyltransferase, EC 2.1.1.14
   Homocysteine + 5-Methyltetrahydropteroyltri-L-glutamate ⇌ L-Methionine + Tetrahydropteroyltri-L-glutamate  (cytosol)
   Genes: 152331_._15_._peg_._1791

9. ATP:L-methionine S-adenosyltransferase, EC 2.5.1.6
   H2O + ATP + L-Methionine → Phosphate + PPi + S-Adenosyl-L-methionine + H+  (cytosol)
   Genes: 152331_._15_._peg_._190

10. 2-keto-4-methylthiobutyrate transamination, EC 2.6.1.5, 2.6.1.57
   L-Glutamate + 4-methylthio 2-oxobutyrate ⇌ 2-Oxoglutarate + L-Methionine  (cytosol)
   Genes: 152331_._15_._peg_._677

11. O-acetyl-L-homoserine:hydrogen sulfide S-(3-amino-3-carboxypropyl)transferase, EC 2.5.1.49, 4.2.99.10
   H2S + O-Acetyl-L-homoserine → Acetate + Homocysteine  (cytosol)
   Genes: 152331_._15_._peg_._1268

12. 3-Mercaptolactate:NAD+ oxidoreductase, EC 1.1.1.27
   NAD + 3-Mercaptolactate ⇌ NADH + H+ + Mercaptopyruvate  (cytosol)
   Genes: 152331_._15_._peg_._1853 or 152331_._15_._peg_._1857 or 152331_._15_._peg_._729

13. Succinyl-CoA:L-homoserine O-succinyltransferase, EC 2.3.1.46
   Succinyl-CoA + L-Homoserine → CoA + O-Succinyl-L-homoserine  (cytosol)
   Genes: 152331_._15_._peg_._1267

14. O4-succinyl-L-homoserine:hydrogen sulfide S-(3-amino-3-carboxypropyl)transferase, EC 2.5.1.-, 2.5.1.48
   H2S + O-Succinyl-L-homoserine → Succinate + Homocysteine  (cytosol)
   Genes: 152331_._15_._peg_._1268

15. O-Succinyl-L-homoserine succinate-lyase (deaminating; 2-oxobutanoate-forming), EC 2.5.1.48, 4.3.1.-
   H2O + O-Succinyl-L-homoserine → NH3 + Succinate + H+ + 2-Oxobutyrate  (cytosol)
   Genes: 152331_._15_._peg_._1460